erythritol biosynthesis I in an organism or community that the file does not name
Subsystem of A_muciniphila_BAA835 (cumbof/muODE), a genome-scale metabolic model of an organism or community that the file does not name. It holds 5 reactions and 4 genes.

1. Ethanol:NADP+ oxidoreductase, EC 1.1.1.2
   NADP + Ethanol <=> H+ + NADPH + Acetaldehyde  (cytosol)
   Genes: NC_010655_1_1529 or NC_010655_1_1568

2. Glycerol:NADP+ oxidoreductase, EC 1.1.1.21
   NADP + Glycerol <=> H+ + NADPH + D-Glyceraldehyde  (cytosol)
   Genes: NC_010655_1_1529 or NC_010655_1_1568 or NC_010655_1_1785 or NC_010655_1_1809

3. (R)-Mevalonate:NADP+ oxidoreductase, EC 1.1.1.2
   NADPH + Mevaldate => NADP + Mevalonic acid  (cytosol)
   Genes: NC_010655_1_1529 or NC_010655_1_1568

4. indole-3-ethanol:NADP+ oxidoreductase, EC 1.1.1.2
   NADP + Tryptophol <=> H+ + NADPH + Indoleacetaldehyde  (cytosol)
   Genes: NC_010655_1_1529 or NC_010655_1_1568

5. 6-Hydroxyhexanoate:NADP+ oxidoreductase, EC 1.1.1.2
   NADP + 6-Hydroxyhexanoate <=> H+ + NADPH + 6-Oxohexanoate  (cytosol)
   Genes: NC_010655_1_1529 or NC_010655_1_1568

Genes: NC_010655_1_1529, NC_010655_1_1568, NC_010655_1_1785, NC_010655_1_1809